One subsystem of modelKMX_BGL (edkerk/pcSecYeastSpecies), a genome-scale metabolic model of an organism or community that the file does not name: 21465 reactions and 269 genes (part 10 of 97).
The model file names no subsystems; reactions are grouped by the subsystem or pathway that their identifiers have in BiGG, VMH, KEGG or MetaCyc, so a group may be only a fragment of its pathway.

1251. KLMA_20779_OG_M1_M8_s_COPII_normal_ERGL1A_sec_Sec12p_Sar1p_Sec23p_Sec24p_Erv29p_Bet1p_Bos1p_complex Pre budding complex forming for soluble proteins
   H2O[endoplasmic reticulum] + GTP [endoplasmic reticulum] + KLMA_20779_OG_M1_M8 [endoplasmic reticulum] => H+[endoplasmic reticulum] + GDP [endoplasmic reticulum] + phosphate [endoplasmic reticulum] + KLMA_20779_OG_M1_M8_COP_coated [endoplasmic reticulum]

1252. KLMA_20779_OG_M1_M8_COPII_common_ERGLA_Sec12p_Sar1p_Sec23p_Sec24p_Erv29p COPII formation
   KLMA_20779_OG_M1_M8_COP_coated [endoplasmic reticulum] => KLMA 20779 OG M1 M8 COP coated [cytoplasm]

1253. KLMA_20779_OG_M1_M8_COPII_common_ERGLA_Ypt1p_Uso1p_bug1p_Bet3p_Bet5p_Trs20p_Trs23p_Trs31p_Trs33p COPII fusion
   H2O [cytoplasm] + GTP [cytoplasm] + KLMA 20779 OG M1 M8 COP coated [cytoplasm] => H+ [cytoplasm] + phosphate [cytoplasm] + GDP [cytoplasm] + KLMA 20779 OG M1 M8[Golgi] [Golgi]

1254. KLMA 20779 OG M1 M9 ERAD misfold sec Kar2p complex
   6 H2O[endoplasmic reticulum] + 6 ATP [endoplasmic reticulum] + KLMA_20779_OG_M1_M9 [endoplasmic reticulum] => 6 H+[endoplasmic reticulum] + 6 phosphate [endoplasmic reticulum] + 6 ADP [endoplasmic reticulum] + KLMA_20779_OG_M1_M9_misf [endoplasmic reticulum]

1255. KLMA_20779_OG_M1_M9_ER demanosylation_s_ERAD3A_sec_Mns1p_complex
   2 H2O[endoplasmic reticulum] + KLMA_20779_OG_M1_M9_misf_G1 [endoplasmic reticulum] => 2 D-mannose [endoplasmic reticulum] + KLMA_20779_OG_M1_M9_misf_G2 [endoplasmic reticulum]

1256. KLMA_20779_OG_M1_M9_ERNG_FL_NG_Htm1p_Pdi1P complex ER demanosylation
   2 H2O[endoplasmic reticulum] + KLMA_20779_OG_M1_M9_misf_G2 [endoplasmic reticulum] => 2 D-mannose [endoplasmic reticulum] + KLMA_20779_OG_M1_M9_misf_G3 [endoplasmic reticulum]

1257. KLMA 20779 OG M1 M9 cycle accumulation sec acc kar2p complex
   60 H2O[endoplasmic reticulum] + 60 ATP [endoplasmic reticulum] + KLMA_20779_OG_M1_M9_misf2 [endoplasmic reticulum] => 60 H+[endoplasmic reticulum] + 60 phosphate [endoplasmic reticulum] + 60 ADP [endoplasmic reticulum] + KLMA_20779_OG_M1_M9_misfolding_acc [endoplasmic reticulum]

1258. KLMA 20795 ERAD misfold sec Kar2p complex
   7 H2O[endoplasmic reticulum] + 7 ATP [endoplasmic reticulum] + KLMA_20795 [endoplasmic reticulum] => 7 H+[endoplasmic reticulum] + 7 phosphate [endoplasmic reticulum] + 7 ADP [endoplasmic reticulum] + KLMA_20795_misf [endoplasmic reticulum]

1259. KLMA 20795 cycle accumulation sec acc kar2p complex
   70 H2O[endoplasmic reticulum] + 70 ATP [endoplasmic reticulum] + KLMA_20795_misf2 [endoplasmic reticulum] => 70 H+[endoplasmic reticulum] + 70 phosphate [endoplasmic reticulum] + 70 ADP [endoplasmic reticulum] + KLMA_20795_misfolding_acc [endoplasmic reticulum]

1260. KLMA_20795_COPII_TransM_ERGL1B_sec_Sec12p_Sar1p_Sec23p_Sec24p_Bet1p_Bos1p_complex Pre budding complex forming for soluble proteins
   H2O[endoplasmic reticulum] + GTP [endoplasmic reticulum] + KLMA_20795 [endoplasmic reticulum] => H+[endoplasmic reticulum] + GDP [endoplasmic reticulum] + phosphate [endoplasmic reticulum] + KLMA_20795_COP_coated [endoplasmic reticulum]

1261. KLMA_20795_COPII_common_ERGLA_Sec12p_Sar1p_Sec23p_Sec24p_Erv29p COPII formation
   KLMA_20795_COP_coated [endoplasmic reticulum] => KLMA 20795 COP coated [cytoplasm]

1262. KLMA_20795_COPII_common_ERGLA_Ypt1p_Uso1p_bug1p_Bet3p_Bet5p_Trs20p_Trs23p_Trs31p_Trs33p COPII fusion
   H2O [cytoplasm] + GTP [cytoplasm] + KLMA 20795 COP coated [cytoplasm] => H+ [cytoplasm] + phosphate [cytoplasm] + GDP [cytoplasm] + KLMA_20795[Golgi] [Golgi]

1263. KLMA_20798_ERNG_FLI_NG_Cwh41p_complex ER Glycan trimming I
   H2O[endoplasmic reticulum] + KLMA_20798_G3M9 [endoplasmic reticulum] => D-glucose[endoplasmic reticulum] + KLMA_20798_G2M9 [endoplasmic reticulum]

1264. KLMA_20798_ERNG_FLII_NG_Rot2p_complex ER Glycan trimming II
   H2O[endoplasmic reticulum] + KLMA_20798_G2M9 [endoplasmic reticulum] => D-glucose[endoplasmic reticulum] + KLMA_20798_G1M9 [endoplasmic reticulum]

1265. KLMA_20798_ERNG_FLIII_NG_Rot2p_complex ER Glycan trimming III
   H2O[endoplasmic reticulum] + KLMA_20798_G1M9 [endoplasmic reticulum] => D-glucose[endoplasmic reticulum] + KLMA_20798_M9 [endoplasmic reticulum]

1266. KLMA_20798_ERNG_FLIV_NG_Mns1p_complex ER demanosylation I
   H2O[endoplasmic reticulum] + KLMA_20798_M9 [endoplasmic reticulum] => D-mannose [endoplasmic reticulum] + KLMA_20798_M8 [endoplasmic reticulum]

1267. KLMA_20798_M8_COPII_TransM_ERGL1B_sec_Sec12p_Sar1p_Sec23p_Sec24p_Bet1p_Bos1p_complex Pre budding complex forming for soluble proteins
   H2O[endoplasmic reticulum] + GTP [endoplasmic reticulum] + KLMA_20798_M8 [endoplasmic reticulum] => H+[endoplasmic reticulum] + GDP [endoplasmic reticulum] + phosphate [endoplasmic reticulum] + KLMA_20798_M8_COP_coated [endoplasmic reticulum]

1268. KLMA_20798_M8_COPII_common_ERGLA_Sec12p_Sar1p_Sec23p_Sec24p_Erv29p COPII formation
   KLMA_20798_M8_COP_coated [endoplasmic reticulum] => KLMA 20798 M8 COP coated [cytoplasm]

1269. KLMA_20798_M8_COPII_common_ERGLA_Ypt1p_Uso1p_bug1p_Bet3p_Bet5p_Trs20p_Trs23p_Trs31p_Trs33p COPII fusion
   H2O [cytoplasm] + GTP [cytoplasm] + KLMA 20798 M8 COP coated [cytoplasm] => H+ [cytoplasm] + phosphate [cytoplasm] + GDP [cytoplasm] + KLMA 20798 M8[Golgi] [Golgi]

1270. KLMA 20798 M9 ERAD misfold sec Kar2p complex
   6 H2O[endoplasmic reticulum] + 6 ATP [endoplasmic reticulum] + KLMA_20798_M9 [endoplasmic reticulum] => 6 H+[endoplasmic reticulum] + 6 phosphate [endoplasmic reticulum] + 6 ADP [endoplasmic reticulum] + KLMA_20798_M9_misf [endoplasmic reticulum]

1271. KLMA_40152_GPI_GPI transfer using sugar and lipid dispatched from misfolded GPI protein_GPIR_complex
   6-O-2-O-alpha-D-mannosyl-(1-2)-{alpha-D-mannosyl-2-O-((2-aminoethyl)phosphoryl)-(1-2)-alpha-D-mannosyl-(1-6)-2-O-((2-aminoethyl)phosphoryl)-alpha-D-mannosyl-(1-4)-alpha-D-glucosaminyl}-O-inositol-P-ceramide C (C26) [endoplasmic reticulum] + KLMA_40152 [endoplasmic reticulum] => H2O[endoplasmic reticulum] + KLMA_40152_GPI_G6 [endoplasmic reticulum]

1272. KLMA_40152_GPI_G6_ERNG_NG_OSTC_complex ER N-glycosylation
   2 Glucose(3)Mannose(9)GlucoseNAc(2)-PP-dolichol [endoplasmic reticulum] + KLMA_40152_GPI_G6 [endoplasmic reticulum] => 2 dolichyl phosphate[endoplasmic reticulum] + KLMA_40152_GPI_G6_G3M9 [endoplasmic reticulum]

1273. KLMA_40152_GPI_G6_ERNG_FLI_NG_Cwh41p_complex ER Glycan trimming I
   2 H2O[endoplasmic reticulum] + KLMA_40152_GPI_G6_G3M9 [endoplasmic reticulum] => 2 D-glucose[endoplasmic reticulum] + KLMA_40152_GPI_G6_G2M9 [endoplasmic reticulum]

1274. KLMA_40152_GPI_G6_ERNG_FLII_NG_Rot2p_complex ER Glycan trimming II
   2 H2O[endoplasmic reticulum] + KLMA_40152_GPI_G6_G2M9 [endoplasmic reticulum] => 2 D-glucose[endoplasmic reticulum] + KLMA_40152_GPI_G6_G1M9 [endoplasmic reticulum]

1275. KLMA_40152_GPI_G6_ERNG_FLIII_NG_Rot2p_complex ER Glycan trimming III
   2 H2O[endoplasmic reticulum] + KLMA_40152_GPI_G6_G1M9 [endoplasmic reticulum] => 2 D-glucose[endoplasmic reticulum] + KLMA_40152_GPI_G6_M9 [endoplasmic reticulum]

1276. KLMA_40152_GPI_G6_ERNG_FLIV_NG_Mns1p_complex ER demanosylation I
   2 H2O[endoplasmic reticulum] + KLMA_40152_GPI_G6_M9 [endoplasmic reticulum] => 2 D-mannose [endoplasmic reticulum] + KLMA_40152_GPI_G6_M8 [endoplasmic reticulum]

1277. KLMA_40152_GPI_G6_M8_COPII_GPI_ERGL1C_sec_Sec12p_Sar1p_Sec23p_Sec24p_Emp24p_Erp1p_Erp2p_Erv25p_Bos1p_Bet1p_complex Pre budding complex forming for GPI-anchored proteins
   H2O[endoplasmic reticulum] + GTP [endoplasmic reticulum] + KLMA_40152_GPI_G6_M8 [endoplasmic reticulum] => H+[endoplasmic reticulum] + GDP [endoplasmic reticulum] + phosphate [endoplasmic reticulum] + KLMA_40152_GPI_G6_M8_GPI_G1_COP [endoplasmic reticulum]

1278. KLMA_40152_GPI_G6_M8_COPII_GPI_ERGLB_Sec13p_Sec31p_Sec16p_Sed4p_Sec5p_Sec17p COPII formation
   KLMA_40152_GPI_G6_M8_GPI_G1_COP [endoplasmic reticulum] => KLMA 40152 GPI G6 M8 GPI G2 COP [cytoplasm]

1279. KLMA_40152_GPI_G6_M8_COPII_GPI_ERGLB_Ypt1p_Uso1p_bug1p_Bet3p_Bet5p_Trs20p_Trs23p_Trs31p_Trs33p COPII fusion
   H2O [cytoplasm] + GTP [cytoplasm] + KLMA 40152 GPI G6 M8 GPI G2 COP [cytoplasm] => H+ [cytoplasm] + phosphate [cytoplasm] + GDP [cytoplasm] + KLMA 40152 GPI G6 M8[Golgi] [Golgi]

1280. KLMA 40152 GPI G6 M9 ERAD misfold sec Kar2p complex
   6 H2O[endoplasmic reticulum] + 6 ATP [endoplasmic reticulum] + KLMA_40152_GPI_G6_M9 [endoplasmic reticulum] => 6 H+[endoplasmic reticulum] + 6 phosphate [endoplasmic reticulum] + 6 ADP [endoplasmic reticulum] + KLMA_40152_GPI_G6_M9_misf [endoplasmic reticulum]

1281. KLMA_20798_M9_ER demanosylation_s_ERAD3A_sec_Mns1p_complex
   H2O[endoplasmic reticulum] + KLMA_20798_M9_misf_G1 [endoplasmic reticulum] => D-mannose [endoplasmic reticulum] + KLMA_20798_M9_misf_G2 [endoplasmic reticulum]

1282. KLMA_20798_M9_ERNG_FL_NG_Htm1p_Pdi1P complex ER demanosylation
   H2O[endoplasmic reticulum] + KLMA_20798_M9_misf_G2 [endoplasmic reticulum] => D-mannose [endoplasmic reticulum] + KLMA_20798_M9_misf_G3 [endoplasmic reticulum]

1283. KLMA 20798 M9 cycle accumulation sec acc kar2p complex
   60 H2O[endoplasmic reticulum] + 60 ATP [endoplasmic reticulum] + KLMA_20798_M9_misf2 [endoplasmic reticulum] => 60 H+[endoplasmic reticulum] + 60 phosphate [endoplasmic reticulum] + 60 ADP [endoplasmic reticulum] + KLMA_20798_M9_misfolding_acc [endoplasmic reticulum]

1284. KLMA_20811_ERNG_FLI_NG_Cwh41p_complex ER Glycan trimming I
   H2O[endoplasmic reticulum] + KLMA_20811_G3M9 [endoplasmic reticulum] => D-glucose[endoplasmic reticulum] + KLMA_20811_G2M9 [endoplasmic reticulum]

1285. KLMA_20811_ERNG_FLII_NG_Rot2p_complex ER Glycan trimming II
   H2O[endoplasmic reticulum] + KLMA_20811_G2M9 [endoplasmic reticulum] => D-glucose[endoplasmic reticulum] + KLMA_20811_G1M9 [endoplasmic reticulum]

1286. KLMA_20811_ERNG_FLIII_NG_Rot2p_complex ER Glycan trimming III
   H2O[endoplasmic reticulum] + KLMA_20811_G1M9 [endoplasmic reticulum] => D-glucose[endoplasmic reticulum] + KLMA_20811_M9 [endoplasmic reticulum]

1287. KLMA_20811_ERNG_FLIV_NG_Mns1p_complex ER demanosylation I
   H2O[endoplasmic reticulum] + KLMA_20811_M9 [endoplasmic reticulum] => D-mannose [endoplasmic reticulum] + KLMA_20811_M8 [endoplasmic reticulum]

1288. KLMA_20811_M8_s_COPII_normal_ERGL1A_sec_Sec12p_Sar1p_Sec23p_Sec24p_Erv29p_Bet1p_Bos1p_complex Pre budding complex forming for soluble proteins
   H2O[endoplasmic reticulum] + GTP [endoplasmic reticulum] + KLMA_20811_M8 [endoplasmic reticulum] => H+[endoplasmic reticulum] + GDP [endoplasmic reticulum] + phosphate [endoplasmic reticulum] + KLMA_20811_M8_COP_coated [endoplasmic reticulum]

1289. KLMA_20811_M8_COPII_common_ERGLA_Sec12p_Sar1p_Sec23p_Sec24p_Erv29p COPII formation
   KLMA_20811_M8_COP_coated [endoplasmic reticulum] => KLMA 20811 M8 COP coated [cytoplasm]

1290. KLMA_20811_M8_COPII_common_ERGLA_Ypt1p_Uso1p_bug1p_Bet3p_Bet5p_Trs20p_Trs23p_Trs31p_Trs33p COPII fusion
   H2O [cytoplasm] + GTP [cytoplasm] + KLMA 20811 M8 COP coated [cytoplasm] => H+ [cytoplasm] + phosphate [cytoplasm] + GDP [cytoplasm] + KLMA 20811 M8[Golgi] [Golgi]

1291. KLMA 20811 M9 ERAD misfold sec Kar2p complex
   11 H2O[endoplasmic reticulum] + 11 ATP [endoplasmic reticulum] + KLMA_20811_M9 [endoplasmic reticulum] => 11 H+[endoplasmic reticulum] + 11 phosphate [endoplasmic reticulum] + 11 ADP [endoplasmic reticulum] + KLMA_20811_M9_misf [endoplasmic reticulum]

1292. KLMA_20811_M9_ER demanosylation_s_ERAD3A_sec_Mns1p_complex
   H2O[endoplasmic reticulum] + KLMA_20811_M9_misf_G1 [endoplasmic reticulum] => D-mannose [endoplasmic reticulum] + KLMA_20811_M9_misf_G2 [endoplasmic reticulum]

1293. KLMA_20811_M9_ERNG_FL_NG_Htm1p_Pdi1P complex ER demanosylation
   H2O[endoplasmic reticulum] + KLMA_20811_M9_misf_G2 [endoplasmic reticulum] => D-mannose [endoplasmic reticulum] + KLMA_20811_M9_misf_G3 [endoplasmic reticulum]

1294. KLMA 20811 M9 cycle accumulation sec acc kar2p complex
   110 H2O[endoplasmic reticulum] + 110 ATP [endoplasmic reticulum] + KLMA_20811_M9_misf2 [endoplasmic reticulum] => 110 H+[endoplasmic reticulum] + 110 phosphate [endoplasmic reticulum] + 110 ADP [endoplasmic reticulum] + KLMA_20811_M9_misfolding_acc [endoplasmic reticulum]

1295. KLMA_20826_OG_M1_ERNG_FLI_NG_Cwh41p_complex ER Glycan trimming I
   4 H2O[endoplasmic reticulum] + KLMA_20826_OG_M1_G3M9 [endoplasmic reticulum] => 4 D-glucose[endoplasmic reticulum] + KLMA_20826_OG_M1_G2M9 [endoplasmic reticulum]

1296. KLMA_20826_OG_M1_ERNG_FLII_NG_Rot2p_complex ER Glycan trimming II
   4 H2O[endoplasmic reticulum] + KLMA_20826_OG_M1_G2M9 [endoplasmic reticulum] => 4 D-glucose[endoplasmic reticulum] + KLMA_20826_OG_M1_G1M9 [endoplasmic reticulum]

1297. KLMA_20826_OG_M1_ERNG_FLIII_NG_Rot2p_complex ER Glycan trimming III
   4 H2O[endoplasmic reticulum] + KLMA_20826_OG_M1_G1M9 [endoplasmic reticulum] => 4 D-glucose[endoplasmic reticulum] + KLMA_20826_OG_M1_M9 [endoplasmic reticulum]

1298. KLMA_20826_OG_M1_ERNG_FLIV_NG_Mns1p_complex ER demanosylation I
   4 H2O[endoplasmic reticulum] + KLMA_20826_OG_M1_M9 [endoplasmic reticulum] => 4 D-mannose [endoplasmic reticulum] + KLMA_20826_OG_M1_M8 [endoplasmic reticulum]

1299. KLMA_20826_OG_M1_M8_COPII_TransM_ERGL1B_sec_Sec12p_Sar1p_Sec23p_Sec24p_Bet1p_Bos1p_complex Pre budding complex forming for soluble proteins
   H2O[endoplasmic reticulum] + GTP [endoplasmic reticulum] + KLMA_20826_OG_M1_M8 [endoplasmic reticulum] => H+[endoplasmic reticulum] + GDP [endoplasmic reticulum] + phosphate [endoplasmic reticulum] + KLMA_20826_OG_M1_M8_COP_coated [endoplasmic reticulum]

1300. KLMA_20826_OG_M1_M8_COPII_common_ERGLA_Sec12p_Sar1p_Sec23p_Sec24p_Erv29p COPII formation
   KLMA_20826_OG_M1_M8_COP_coated [endoplasmic reticulum] => KLMA 20826 OG M1 M8 COP coated [cytoplasm]

1301. KLMA_20826_OG_M1_M8_COPII_common_ERGLA_Ypt1p_Uso1p_bug1p_Bet3p_Bet5p_Trs20p_Trs23p_Trs31p_Trs33p COPII fusion
   H2O [cytoplasm] + GTP [cytoplasm] + KLMA 20826 OG M1 M8 COP coated [cytoplasm] => H+ [cytoplasm] + phosphate [cytoplasm] + GDP [cytoplasm] + KLMA 20826 OG M1 M8[Golgi] [Golgi]

1302. KLMA 20826 OG M1 M9 ERAD misfold sec Kar2p complex
   13 H2O[endoplasmic reticulum] + 13 ATP [endoplasmic reticulum] + KLMA_20826_OG_M1_M9 [endoplasmic reticulum] => 13 H+[endoplasmic reticulum] + 13 phosphate [endoplasmic reticulum] + 13 ADP [endoplasmic reticulum] + KLMA_20826_OG_M1_M9_misf [endoplasmic reticulum]

1303. KLMA_20826_OG_M1_M9_ER demanosylation_s_ERAD3A_sec_Mns1p_complex
   4 H2O[endoplasmic reticulum] + KLMA_20826_OG_M1_M9_misf_G1 [endoplasmic reticulum] => 4 D-mannose [endoplasmic reticulum] + KLMA_20826_OG_M1_M9_misf_G2 [endoplasmic reticulum]

1304. KLMA_20826_OG_M1_M9_ERNG_FL_NG_Htm1p_Pdi1P complex ER demanosylation
   4 H2O[endoplasmic reticulum] + KLMA_20826_OG_M1_M9_misf_G2 [endoplasmic reticulum] => 4 D-mannose [endoplasmic reticulum] + KLMA_20826_OG_M1_M9_misf_G3 [endoplasmic reticulum]

1305. KLMA 20826 OG M1 M9 cycle accumulation sec acc kar2p complex
   130 H2O[endoplasmic reticulum] + 130 ATP [endoplasmic reticulum] + KLMA_20826_OG_M1_M9_misf2 [endoplasmic reticulum] => 130 H+[endoplasmic reticulum] + 130 phosphate [endoplasmic reticulum] + 130 ADP [endoplasmic reticulum] + KLMA_20826_OG_M1_M9_misfolding_acc [endoplasmic reticulum]

1306. KLMA_20829_DSB_PDI_BIP_NEFS_complex Formation of folding complex with Kar2ATP and disulfide bond formation
   11.775 H2O[endoplasmic reticulum] + 11.775 ATP [endoplasmic reticulum] + KLMA_20829 [endoplasmic reticulum] => 11.775 H+[endoplasmic reticulum] + 11.775 phosphate [endoplasmic reticulum] + 11.775 ADP [endoplasmic reticulum] + KLMA_20829_Kar2ATPcplx [endoplasmic reticulum]

1307. KLMA_20829_DSB_ERNG_FLI_NG_Cwh41p_complex ER Glycan trimming I
   9 H2O[endoplasmic reticulum] + KLMA_20829_DSB_G3M9 [endoplasmic reticulum] => 9 D-glucose[endoplasmic reticulum] + KLMA_20829_DSB_G2M9 [endoplasmic reticulum]

1308. KLMA_20829_DSB_ERNG_FLII_NG_Rot2p_complex ER Glycan trimming II
   9 H2O[endoplasmic reticulum] + KLMA_20829_DSB_G2M9 [endoplasmic reticulum] => 9 D-glucose[endoplasmic reticulum] + KLMA_20829_DSB_G1M9 [endoplasmic reticulum]

1309. KLMA_20829_DSB_ERNG_FLIII_NG_Rot2p_complex ER Glycan trimming III
   9 H2O[endoplasmic reticulum] + KLMA_20829_DSB_G1M9 [endoplasmic reticulum] => 9 D-glucose[endoplasmic reticulum] + KLMA_20829_DSB_M9 [endoplasmic reticulum]

1310. KLMA_20829_DSB_ERNG_FLIV_NG_Mns1p_complex ER demanosylation I
   9 H2O[endoplasmic reticulum] + KLMA_20829_DSB_M9 [endoplasmic reticulum] => 9 D-mannose [endoplasmic reticulum] + KLMA_20829_DSB_M8 [endoplasmic reticulum]

1311. KLMA_20829_DSB_M8_s_COPII_normal_ERGL1A_sec_Sec12p_Sar1p_Sec23p_Sec24p_Erv29p_Bet1p_Bos1p_complex Pre budding complex forming for soluble proteins
   H2O[endoplasmic reticulum] + GTP [endoplasmic reticulum] + KLMA_20829_DSB_M8 [endoplasmic reticulum] => H+[endoplasmic reticulum] + GDP [endoplasmic reticulum] + phosphate [endoplasmic reticulum] + KLMA_20829_DSB_M8_COP_coated [endoplasmic reticulum]

1312. KLMA_20829_DSB_M8_COPII_common_ERGLA_Sec12p_Sar1p_Sec23p_Sec24p_Erv29p COPII formation
   KLMA_20829_DSB_M8_COP_coated [endoplasmic reticulum] => KLMA 20829 DSB M8 COP coated [cytoplasm]

1313. KLMA_20829_DSB_M8_COPII_common_ERGLA_Ypt1p_Uso1p_bug1p_Bet3p_Bet5p_Trs20p_Trs23p_Trs31p_Trs33p COPII fusion
   H2O [cytoplasm] + GTP [cytoplasm] + KLMA 20829 DSB M8 COP coated [cytoplasm] => H+ [cytoplasm] + phosphate [cytoplasm] + GDP [cytoplasm] + KLMA 20829 DSB M8[Golgi] [Golgi]

1314. KLMA 20829 DSB M9 ERAD misfold sec Kar2p complex
   12 H2O[endoplasmic reticulum] + 12 ATP [endoplasmic reticulum] + KLMA_20829_DSB_M9 [endoplasmic reticulum] => 12 H+[endoplasmic reticulum] + 12 phosphate [endoplasmic reticulum] + 12 ADP [endoplasmic reticulum] + KLMA_20829_DSB_M9_misf [endoplasmic reticulum]

1315. KLMA 20829 DSB M9 ERAD2A sec Pdi1p complex
   2 glutathione [endoplasmic reticulum] + KLMA_20829_DSB_M9_misf [endoplasmic reticulum] => 2 H+[endoplasmic reticulum] + glutathione disulfide [endoplasmic reticulum] + KLMA_20829_DSB_M9_misf_G1 [endoplasmic reticulum]

1316. KLMA_20829_DSB_M9_ER demanosylation_s_ERAD3A_sec_Mns1p_complex
   9 H2O[endoplasmic reticulum] + KLMA_20829_DSB_M9_misf_G1 [endoplasmic reticulum] => 9 D-mannose [endoplasmic reticulum] + KLMA_20829_DSB_M9_misf_G2 [endoplasmic reticulum]

1317. KLMA_20829_DSB_M9_ERNG_FL_NG_Htm1p_Pdi1P complex ER demanosylation
   9 H2O[endoplasmic reticulum] + KLMA_20829_DSB_M9_misf_G2 [endoplasmic reticulum] => 9 D-mannose [endoplasmic reticulum] + KLMA_20829_DSB_M9_misf_G3 [endoplasmic reticulum]

1318. KLMA 20829 DSB M9 cycle accumulation sec pdi1p ero1p complex
   10 oxygen[endoplasmic reticulum] + 20 glutathione [endoplasmic reticulum] + KLMA_20829_DSB_M9_misf [endoplasmic reticulum] => 10 glutathione disulfide [endoplasmic reticulum] + 10 hydrogen peroxide [endoplasmic reticulum] + KLMA_20829_DSB_M9_misf2 [endoplasmic reticulum]

1319. KLMA 20829 DSB M9 cycle accumulation sec acc kar2p complex
   120 H2O[endoplasmic reticulum] + 120 ATP [endoplasmic reticulum] + KLMA_20829_DSB_M9_misf2 [endoplasmic reticulum] => 120 H+[endoplasmic reticulum] + 120 phosphate [endoplasmic reticulum] + 120 ADP [endoplasmic reticulum] + KLMA_20829_DSB_M9_misfolding_acc [endoplasmic reticulum]

1320. KLMA 20830 ERAD misfold sec Kar2p complex
   15 H2O[endoplasmic reticulum] + 15 ATP [endoplasmic reticulum] + KLMA_20830 [endoplasmic reticulum] => 15 H+[endoplasmic reticulum] + 15 phosphate [endoplasmic reticulum] + 15 ADP [endoplasmic reticulum] + KLMA_20830_misf [endoplasmic reticulum]

1321. KLMA 20830 cycle accumulation sec acc kar2p complex
   150 H2O[endoplasmic reticulum] + 150 ATP [endoplasmic reticulum] + KLMA_20830_misf2 [endoplasmic reticulum] => 150 H+[endoplasmic reticulum] + 150 phosphate [endoplasmic reticulum] + 150 ADP [endoplasmic reticulum] + KLMA_20830_misfolding_acc [endoplasmic reticulum]

1322. KLMA_20830_COPII_TransM_ERGL1B_sec_Sec12p_Sar1p_Sec23p_Sec24p_Bet1p_Bos1p_complex Pre budding complex forming for soluble proteins
   H2O[endoplasmic reticulum] + GTP [endoplasmic reticulum] + KLMA_20830 [endoplasmic reticulum] => H+[endoplasmic reticulum] + GDP [endoplasmic reticulum] + phosphate [endoplasmic reticulum] + KLMA_20830_COP_coated [endoplasmic reticulum]

1323. KLMA_20830_COPII_common_ERGLA_Sec12p_Sar1p_Sec23p_Sec24p_Erv29p COPII formation
   KLMA_20830_COP_coated [endoplasmic reticulum] => KLMA 20830 COP coated [cytoplasm]

1324. KLMA_20830_COPII_common_ERGLA_Ypt1p_Uso1p_bug1p_Bet3p_Bet5p_Trs20p_Trs23p_Trs31p_Trs33p COPII fusion
   H2O [cytoplasm] + GTP [cytoplasm] + KLMA 20830 COP coated [cytoplasm] => H+ [cytoplasm] + phosphate [cytoplasm] + GDP [cytoplasm] + KLMA_20830[Golgi] [Golgi]

1325. KLMA_20833_ERNG_FLI_NG_Cwh41p_complex ER Glycan trimming I
   2 H2O[endoplasmic reticulum] + KLMA_20833_G3M9 [endoplasmic reticulum] => 2 D-glucose[endoplasmic reticulum] + KLMA_20833_G2M9 [endoplasmic reticulum]

1326. KLMA_20833_ERNG_FLII_NG_Rot2p_complex ER Glycan trimming II
   2 H2O[endoplasmic reticulum] + KLMA_20833_G2M9 [endoplasmic reticulum] => 2 D-glucose[endoplasmic reticulum] + KLMA_20833_G1M9 [endoplasmic reticulum]

1327. KLMA_20833_ERNG_FLIII_NG_Rot2p_complex ER Glycan trimming III
   2 H2O[endoplasmic reticulum] + KLMA_20833_G1M9 [endoplasmic reticulum] => 2 D-glucose[endoplasmic reticulum] + KLMA_20833_M9 [endoplasmic reticulum]

1328. KLMA_20833_ERNG_FLIV_NG_Mns1p_complex ER demanosylation I
   2 H2O[endoplasmic reticulum] + KLMA_20833_M9 [endoplasmic reticulum] => 2 D-mannose [endoplasmic reticulum] + KLMA_20833_M8 [endoplasmic reticulum]

1329. KLMA_20833_M8_COPII_TransM_ERGL1B_sec_Sec12p_Sar1p_Sec23p_Sec24p_Bet1p_Bos1p_complex Pre budding complex forming for soluble proteins
   H2O[endoplasmic reticulum] + GTP [endoplasmic reticulum] + KLMA_20833_M8 [endoplasmic reticulum] => H+[endoplasmic reticulum] + GDP [endoplasmic reticulum] + phosphate [endoplasmic reticulum] + KLMA_20833_M8_COP_coated [endoplasmic reticulum]

1330. KLMA_20833_M8_COPII_common_ERGLA_Sec12p_Sar1p_Sec23p_Sec24p_Erv29p COPII formation
   KLMA_20833_M8_COP_coated [endoplasmic reticulum] => KLMA 20833 M8 COP coated [cytoplasm]

1331. KLMA_20833_M8_COPII_common_ERGLA_Ypt1p_Uso1p_bug1p_Bet3p_Bet5p_Trs20p_Trs23p_Trs31p_Trs33p COPII fusion
   H2O [cytoplasm] + GTP [cytoplasm] + KLMA 20833 M8 COP coated [cytoplasm] => H+ [cytoplasm] + phosphate [cytoplasm] + GDP [cytoplasm] + KLMA 20833 M8[Golgi] [Golgi]

1332. KLMA 20833 M9 ERAD misfold sec Kar2p complex
   13 H2O[endoplasmic reticulum] + 13 ATP [endoplasmic reticulum] + KLMA_20833_M9 [endoplasmic reticulum] => 13 H+[endoplasmic reticulum] + 13 phosphate [endoplasmic reticulum] + 13 ADP [endoplasmic reticulum] + KLMA_20833_M9_misf [endoplasmic reticulum]

1333. KLMA_20833_M9_ER demanosylation_s_ERAD3A_sec_Mns1p_complex
   2 H2O[endoplasmic reticulum] + KLMA_20833_M9_misf_G1 [endoplasmic reticulum] => 2 D-mannose [endoplasmic reticulum] + KLMA_20833_M9_misf_G2 [endoplasmic reticulum]

1334. KLMA_20833_M9_ERNG_FL_NG_Htm1p_Pdi1P complex ER demanosylation
   2 H2O[endoplasmic reticulum] + KLMA_20833_M9_misf_G2 [endoplasmic reticulum] => 2 D-mannose [endoplasmic reticulum] + KLMA_20833_M9_misf_G3 [endoplasmic reticulum]

1335. KLMA 20833 M9 cycle accumulation sec acc kar2p complex
   130 H2O[endoplasmic reticulum] + 130 ATP [endoplasmic reticulum] + KLMA_20833_M9_misf2 [endoplasmic reticulum] => 130 H+[endoplasmic reticulum] + 130 phosphate [endoplasmic reticulum] + 130 ADP [endoplasmic reticulum] + KLMA_20833_M9_misfolding_acc [endoplasmic reticulum]

1336. KLMA_30001_ERNG_FLI_NG_Cwh41p_complex ER Glycan trimming I
   3 H2O[endoplasmic reticulum] + KLMA_30001_G3M9 [endoplasmic reticulum] => 3 D-glucose[endoplasmic reticulum] + KLMA_30001_G2M9 [endoplasmic reticulum]

1337. KLMA_30001_ERNG_FLII_NG_Rot2p_complex ER Glycan trimming II
   3 H2O[endoplasmic reticulum] + KLMA_30001_G2M9 [endoplasmic reticulum] => 3 D-glucose[endoplasmic reticulum] + KLMA_30001_G1M9 [endoplasmic reticulum]

1338. KLMA_30001_ERNG_FLIII_NG_Rot2p_complex ER Glycan trimming III
   3 H2O[endoplasmic reticulum] + KLMA_30001_G1M9 [endoplasmic reticulum] => 3 D-glucose[endoplasmic reticulum] + KLMA_30001_M9 [endoplasmic reticulum]

1339. KLMA_30001_ERNG_FLIV_NG_Mns1p_complex ER demanosylation I
   3 H2O[endoplasmic reticulum] + KLMA_30001_M9 [endoplasmic reticulum] => 3 D-mannose [endoplasmic reticulum] + KLMA_30001_M8 [endoplasmic reticulum]

1340. KLMA_30001_M8_COPII_TransM_ERGL1B_sec_Sec12p_Sar1p_Sec23p_Sec24p_Bet1p_Bos1p_complex Pre budding complex forming for soluble proteins
   H2O[endoplasmic reticulum] + GTP [endoplasmic reticulum] + KLMA_30001_M8 [endoplasmic reticulum] => H+[endoplasmic reticulum] + GDP [endoplasmic reticulum] + phosphate [endoplasmic reticulum] + KLMA_30001_M8_COP_coated [endoplasmic reticulum]

1341. KLMA_30001_M8_COPII_common_ERGLA_Sec12p_Sar1p_Sec23p_Sec24p_Erv29p COPII formation
   KLMA_30001_M8_COP_coated [endoplasmic reticulum] => KLMA 30001 M8 COP coated [cytoplasm]

1342. KLMA_30001_M8_COPII_common_ERGLA_Ypt1p_Uso1p_bug1p_Bet3p_Bet5p_Trs20p_Trs23p_Trs31p_Trs33p COPII fusion
   H2O [cytoplasm] + GTP [cytoplasm] + KLMA 30001 M8 COP coated [cytoplasm] => H+ [cytoplasm] + phosphate [cytoplasm] + GDP [cytoplasm] + KLMA 30001 M8[Golgi] [Golgi]

1343. KLMA 30001 M9 ERAD misfold sec Kar2p complex
   14 H2O[endoplasmic reticulum] + 14 ATP [endoplasmic reticulum] + KLMA_30001_M9 [endoplasmic reticulum] => 14 H+[endoplasmic reticulum] + 14 phosphate [endoplasmic reticulum] + 14 ADP [endoplasmic reticulum] + KLMA_30001_M9_misf [endoplasmic reticulum]

1344. KLMA_30001_M9_ER demanosylation_s_ERAD3A_sec_Mns1p_complex
   3 H2O[endoplasmic reticulum] + KLMA_30001_M9_misf_G1 [endoplasmic reticulum] => 3 D-mannose [endoplasmic reticulum] + KLMA_30001_M9_misf_G2 [endoplasmic reticulum]

1345. KLMA_30001_M9_ERNG_FL_NG_Htm1p_Pdi1P complex ER demanosylation
   3 H2O[endoplasmic reticulum] + KLMA_30001_M9_misf_G2 [endoplasmic reticulum] => 3 D-mannose [endoplasmic reticulum] + KLMA_30001_M9_misf_G3 [endoplasmic reticulum]

1346. KLMA_40471_GPI_GPI transfer using sugar and lipid dispatched from misfolded GPI protein_GPIR_complex
   6-O-2-O-alpha-D-mannosyl-(1-2)-{alpha-D-mannosyl-2-O-((2-aminoethyl)phosphoryl)-(1-2)-alpha-D-mannosyl-(1-6)-2-O-((2-aminoethyl)phosphoryl)-alpha-D-mannosyl-(1-4)-alpha-D-glucosaminyl}-O-inositol-P-ceramide C (C26) [endoplasmic reticulum] + KLMA_40471 [endoplasmic reticulum] => H2O[endoplasmic reticulum] + KLMA_40471_GPI_G6 [endoplasmic reticulum]

1347. KLMA_40471_GPI_G6_ERNG_NG_OSTC_complex ER N-glycosylation
   Glucose(3)Mannose(9)GlucoseNAc(2)-PP-dolichol [endoplasmic reticulum] + KLMA_40471_GPI_G6 [endoplasmic reticulum] => dolichyl phosphate[endoplasmic reticulum] + KLMA_40471_GPI_G6_G3M9 [endoplasmic reticulum]

1348. KLMA_40471_GPI_G6_ERNG_FLI_NG_Cwh41p_complex ER Glycan trimming I
   H2O[endoplasmic reticulum] + KLMA_40471_GPI_G6_G3M9 [endoplasmic reticulum] => D-glucose[endoplasmic reticulum] + KLMA_40471_GPI_G6_G2M9 [endoplasmic reticulum]

1349. KLMA_40471_GPI_G6_ERNG_FLII_NG_Rot2p_complex ER Glycan trimming II
   H2O[endoplasmic reticulum] + KLMA_40471_GPI_G6_G2M9 [endoplasmic reticulum] => D-glucose[endoplasmic reticulum] + KLMA_40471_GPI_G6_G1M9 [endoplasmic reticulum]

1350. KLMA_40471_GPI_G6_ERNG_FLIII_NG_Rot2p_complex ER Glycan trimming III
   H2O[endoplasmic reticulum] + KLMA_40471_GPI_G6_G1M9 [endoplasmic reticulum] => D-glucose[endoplasmic reticulum] + KLMA_40471_GPI_G6_M9 [endoplasmic reticulum]

1351. KLMA_40471_GPI_G6_ERNG_FLIV_NG_Mns1p_complex ER demanosylation I
   H2O[endoplasmic reticulum] + KLMA_40471_GPI_G6_M9 [endoplasmic reticulum] => D-mannose [endoplasmic reticulum] + KLMA_40471_GPI_G6_M8 [endoplasmic reticulum]

1352. KLMA_40471_GPI_G6_M8_COPII_GPI_ERGL1C_sec_Sec12p_Sar1p_Sec23p_Sec24p_Emp24p_Erp1p_Erp2p_Erv25p_Bos1p_Bet1p_complex Pre budding complex forming for GPI-anchored proteins
   H2O[endoplasmic reticulum] + GTP [endoplasmic reticulum] + KLMA_40471_GPI_G6_M8 [endoplasmic reticulum] => H+[endoplasmic reticulum] + GDP [endoplasmic reticulum] + phosphate [endoplasmic reticulum] + KLMA_40471_GPI_G6_M8_GPI_G1_COP [endoplasmic reticulum]

1353. KLMA_40471_GPI_G6_M8_COPII_GPI_ERGLB_Sec13p_Sec31p_Sec16p_Sed4p_Sec5p_Sec17p COPII formation
   KLMA_40471_GPI_G6_M8_GPI_G1_COP [endoplasmic reticulum] => KLMA 40471 GPI G6 M8 GPI G2 COP [cytoplasm]

1354. KLMA_40471_GPI_G6_M8_COPII_GPI_ERGLB_Ypt1p_Uso1p_bug1p_Bet3p_Bet5p_Trs20p_Trs23p_Trs31p_Trs33p COPII fusion
   H2O [cytoplasm] + GTP [cytoplasm] + KLMA 40471 GPI G6 M8 GPI G2 COP [cytoplasm] => H+ [cytoplasm] + phosphate [cytoplasm] + GDP [cytoplasm] + KLMA 40471 GPI G6 M8[Golgi] [Golgi]

1355. KLMA 40471 GPI G6 M9 ERAD misfold sec Kar2p complex
   7 H2O[endoplasmic reticulum] + 7 ATP [endoplasmic reticulum] + KLMA_40471_GPI_G6_M9 [endoplasmic reticulum] => 7 H+[endoplasmic reticulum] + 7 phosphate [endoplasmic reticulum] + 7 ADP [endoplasmic reticulum] + KLMA_40471_GPI_G6_M9_misf [endoplasmic reticulum]

1356. KLMA 30001 M9 cycle accumulation sec acc kar2p complex
   140 H2O[endoplasmic reticulum] + 140 ATP [endoplasmic reticulum] + KLMA_30001_M9_misf2 [endoplasmic reticulum] => 140 H+[endoplasmic reticulum] + 140 phosphate [endoplasmic reticulum] + 140 ADP [endoplasmic reticulum] + KLMA_30001_M9_misfolding_acc [endoplasmic reticulum]

1357. KLMA 30010 ERAD misfold sec Kar2p complex
   15 H2O[endoplasmic reticulum] + 15 ATP [endoplasmic reticulum] + KLMA_30010 [endoplasmic reticulum] => 15 H+[endoplasmic reticulum] + 15 phosphate [endoplasmic reticulum] + 15 ADP [endoplasmic reticulum] + KLMA_30010_misf [endoplasmic reticulum]

1358. KLMA 30010 cycle accumulation sec acc kar2p complex
   150 H2O[endoplasmic reticulum] + 150 ATP [endoplasmic reticulum] + KLMA_30010_misf2 [endoplasmic reticulum] => 150 H+[endoplasmic reticulum] + 150 phosphate [endoplasmic reticulum] + 150 ADP [endoplasmic reticulum] + KLMA_30010_misfolding_acc [endoplasmic reticulum]

1359. KLMA_30010_COPII_TransM_ERGL1B_sec_Sec12p_Sar1p_Sec23p_Sec24p_Bet1p_Bos1p_complex Pre budding complex forming for soluble proteins
   H2O[endoplasmic reticulum] + GTP [endoplasmic reticulum] + KLMA_30010 [endoplasmic reticulum] => H+[endoplasmic reticulum] + GDP [endoplasmic reticulum] + phosphate [endoplasmic reticulum] + KLMA_30010_COP_coated [endoplasmic reticulum]

1360. KLMA_30010_COPII_common_ERGLA_Sec12p_Sar1p_Sec23p_Sec24p_Erv29p COPII formation
   KLMA_30010_COP_coated [endoplasmic reticulum] => KLMA 30010 COP coated [cytoplasm]

1361. KLMA_30010_COPII_common_ERGLA_Ypt1p_Uso1p_bug1p_Bet3p_Bet5p_Trs20p_Trs23p_Trs31p_Trs33p COPII fusion
   H2O [cytoplasm] + GTP [cytoplasm] + KLMA 30010 COP coated [cytoplasm] => H+ [cytoplasm] + phosphate [cytoplasm] + GDP [cytoplasm] + KLMA_30010[Golgi] [Golgi]

1362. KLMA 30017 ERAD misfold sec Kar2p complex
   14 H2O[endoplasmic reticulum] + 14 ATP [endoplasmic reticulum] + KLMA_30017 [endoplasmic reticulum] => 14 H+[endoplasmic reticulum] + 14 phosphate [endoplasmic reticulum] + 14 ADP [endoplasmic reticulum] + KLMA_30017_misf [endoplasmic reticulum]

1363. KLMA 30017 cycle accumulation sec acc kar2p complex
   140 H2O[endoplasmic reticulum] + 140 ATP [endoplasmic reticulum] + KLMA_30017_misf2 [endoplasmic reticulum] => 140 H+[endoplasmic reticulum] + 140 phosphate [endoplasmic reticulum] + 140 ADP [endoplasmic reticulum] + KLMA_30017_misfolding_acc [endoplasmic reticulum]

1364. KLMA_30017_COPII_TransM_ERGL1B_sec_Sec12p_Sar1p_Sec23p_Sec24p_Bet1p_Bos1p_complex Pre budding complex forming for soluble proteins
   H2O[endoplasmic reticulum] + GTP [endoplasmic reticulum] + KLMA_30017 [endoplasmic reticulum] => H+[endoplasmic reticulum] + GDP [endoplasmic reticulum] + phosphate [endoplasmic reticulum] + KLMA_30017_COP_coated [endoplasmic reticulum]

1365. KLMA_30017_COPII_common_ERGLA_Sec12p_Sar1p_Sec23p_Sec24p_Erv29p COPII formation
   KLMA_30017_COP_coated [endoplasmic reticulum] => KLMA 30017 COP coated [cytoplasm]

1366. KLMA_30017_COPII_common_ERGLA_Ypt1p_Uso1p_bug1p_Bet3p_Bet5p_Trs20p_Trs23p_Trs31p_Trs33p COPII fusion
   H2O [cytoplasm] + GTP [cytoplasm] + KLMA 30017 COP coated [cytoplasm] => H+ [cytoplasm] + phosphate [cytoplasm] + GDP [cytoplasm] + KLMA_30017[Golgi] [Golgi]

1367. KLMA_30019_ERNG_FLI_NG_Cwh41p_complex ER Glycan trimming I
   2 H2O[endoplasmic reticulum] + KLMA_30019_G3M9 [endoplasmic reticulum] => 2 D-glucose[endoplasmic reticulum] + KLMA_30019_G2M9 [endoplasmic reticulum]

1368. KLMA_30019_ERNG_FLII_NG_Rot2p_complex ER Glycan trimming II
   2 H2O[endoplasmic reticulum] + KLMA_30019_G2M9 [endoplasmic reticulum] => 2 D-glucose[endoplasmic reticulum] + KLMA_30019_G1M9 [endoplasmic reticulum]

1369. KLMA_30019_ERNG_FLIII_NG_Rot2p_complex ER Glycan trimming III
   2 H2O[endoplasmic reticulum] + KLMA_30019_G1M9 [endoplasmic reticulum] => 2 D-glucose[endoplasmic reticulum] + KLMA_30019_M9 [endoplasmic reticulum]

1370. KLMA_30019_ERNG_FLIV_NG_Mns1p_complex ER demanosylation I
   2 H2O[endoplasmic reticulum] + KLMA_30019_M9 [endoplasmic reticulum] => 2 D-mannose [endoplasmic reticulum] + KLMA_30019_M8 [endoplasmic reticulum]

1371. KLMA_30019_M8_s_COPII_normal_ERGL1A_sec_Sec12p_Sar1p_Sec23p_Sec24p_Erv29p_Bet1p_Bos1p_complex Pre budding complex forming for soluble proteins
   H2O[endoplasmic reticulum] + GTP [endoplasmic reticulum] + KLMA_30019_M8 [endoplasmic reticulum] => H+[endoplasmic reticulum] + GDP [endoplasmic reticulum] + phosphate [endoplasmic reticulum] + KLMA_30019_M8_COP_coated [endoplasmic reticulum]

1372. KLMA_30019_M8_COPII_common_ERGLA_Sec12p_Sar1p_Sec23p_Sec24p_Erv29p COPII formation
   KLMA_30019_M8_COP_coated [endoplasmic reticulum] => KLMA 30019 M8 COP coated [cytoplasm]

1373. KLMA_30019_M8_COPII_common_ERGLA_Ypt1p_Uso1p_bug1p_Bet3p_Bet5p_Trs20p_Trs23p_Trs31p_Trs33p COPII fusion
   H2O [cytoplasm] + GTP [cytoplasm] + KLMA 30019 M8 COP coated [cytoplasm] => H+ [cytoplasm] + phosphate [cytoplasm] + GDP [cytoplasm] + KLMA 30019 M8[Golgi] [Golgi]

1374. KLMA 30019 M9 ERAD misfold sec Kar2p complex
   13 H2O[endoplasmic reticulum] + 13 ATP [endoplasmic reticulum] + KLMA_30019_M9 [endoplasmic reticulum] => 13 H+[endoplasmic reticulum] + 13 phosphate [endoplasmic reticulum] + 13 ADP [endoplasmic reticulum] + KLMA_30019_M9_misf [endoplasmic reticulum]

1375. KLMA_30019_M9_ER demanosylation_s_ERAD3A_sec_Mns1p_complex
   2 H2O[endoplasmic reticulum] + KLMA_30019_M9_misf_G1 [endoplasmic reticulum] => 2 D-mannose [endoplasmic reticulum] + KLMA_30019_M9_misf_G2 [endoplasmic reticulum]

1376. KLMA_30019_M9_ERNG_FL_NG_Htm1p_Pdi1P complex ER demanosylation
   2 H2O[endoplasmic reticulum] + KLMA_30019_M9_misf_G2 [endoplasmic reticulum] => 2 D-mannose [endoplasmic reticulum] + KLMA_30019_M9_misf_G3 [endoplasmic reticulum]

1377. KLMA 30019 M9 cycle accumulation sec acc kar2p complex
   130 H2O[endoplasmic reticulum] + 130 ATP [endoplasmic reticulum] + KLMA_30019_M9_misf2 [endoplasmic reticulum] => 130 H+[endoplasmic reticulum] + 130 phosphate [endoplasmic reticulum] + 130 ADP [endoplasmic reticulum] + KLMA_30019_M9_misfolding_acc [endoplasmic reticulum]

1378. KLMA_30028_OG_M1_ERNG_FLI_NG_Cwh41p_complex ER Glycan trimming I
   2 H2O[endoplasmic reticulum] + KLMA_30028_OG_M1_G3M9 [endoplasmic reticulum] => 2 D-glucose[endoplasmic reticulum] + KLMA_30028_OG_M1_G2M9 [endoplasmic reticulum]

1379. KLMA_30028_OG_M1_ERNG_FLII_NG_Rot2p_complex ER Glycan trimming II
   2 H2O[endoplasmic reticulum] + KLMA_30028_OG_M1_G2M9 [endoplasmic reticulum] => 2 D-glucose[endoplasmic reticulum] + KLMA_30028_OG_M1_G1M9 [endoplasmic reticulum]

1380. KLMA_30028_OG_M1_ERNG_FLIII_NG_Rot2p_complex ER Glycan trimming III
   2 H2O[endoplasmic reticulum] + KLMA_30028_OG_M1_G1M9 [endoplasmic reticulum] => 2 D-glucose[endoplasmic reticulum] + KLMA_30028_OG_M1_M9 [endoplasmic reticulum]

1381. KLMA_30028_OG_M1_ERNG_FLIV_NG_Mns1p_complex ER demanosylation I
   2 H2O[endoplasmic reticulum] + KLMA_30028_OG_M1_M9 [endoplasmic reticulum] => 2 D-mannose [endoplasmic reticulum] + KLMA_30028_OG_M1_M8 [endoplasmic reticulum]

1382. KLMA_30028_OG_M1_M8_COPII_TransM_ERGL1B_sec_Sec12p_Sar1p_Sec23p_Sec24p_Bet1p_Bos1p_complex Pre budding complex forming for soluble proteins
   H2O[endoplasmic reticulum] + GTP [endoplasmic reticulum] + KLMA_30028_OG_M1_M8 [endoplasmic reticulum] => H+[endoplasmic reticulum] + GDP [endoplasmic reticulum] + phosphate [endoplasmic reticulum] + KLMA_30028_OG_M1_M8_COP_coated [endoplasmic reticulum]

1383. KLMA_30028_OG_M1_M8_COPII_common_ERGLA_Sec12p_Sar1p_Sec23p_Sec24p_Erv29p COPII formation
   KLMA_30028_OG_M1_M8_COP_coated [endoplasmic reticulum] => KLMA 30028 OG M1 M8 COP coated [cytoplasm]

1384. KLMA_30028_OG_M1_M8_COPII_common_ERGLA_Ypt1p_Uso1p_bug1p_Bet3p_Bet5p_Trs20p_Trs23p_Trs31p_Trs33p COPII fusion
   H2O [cytoplasm] + GTP [cytoplasm] + KLMA 30028 OG M1 M8 COP coated [cytoplasm] => H+ [cytoplasm] + phosphate [cytoplasm] + GDP [cytoplasm] + KLMA 30028 OG M1 M8[Golgi] [Golgi]

1385. KLMA 30028 OG M1 M9 ERAD misfold sec Kar2p complex
   16 H2O[endoplasmic reticulum] + 16 ATP [endoplasmic reticulum] + KLMA_30028_OG_M1_M9 [endoplasmic reticulum] => 16 H+[endoplasmic reticulum] + 16 phosphate [endoplasmic reticulum] + 16 ADP [endoplasmic reticulum] + KLMA_30028_OG_M1_M9_misf [endoplasmic reticulum]

1386. KLMA_30028_OG_M1_M9_ER demanosylation_s_ERAD3A_sec_Mns1p_complex
   2 H2O[endoplasmic reticulum] + KLMA_30028_OG_M1_M9_misf_G1 [endoplasmic reticulum] => 2 D-mannose [endoplasmic reticulum] + KLMA_30028_OG_M1_M9_misf_G2 [endoplasmic reticulum]

1387. KLMA_30028_OG_M1_M9_ERNG_FL_NG_Htm1p_Pdi1P complex ER demanosylation
   2 H2O[endoplasmic reticulum] + KLMA_30028_OG_M1_M9_misf_G2 [endoplasmic reticulum] => 2 D-mannose [endoplasmic reticulum] + KLMA_30028_OG_M1_M9_misf_G3 [endoplasmic reticulum]

1388. KLMA 30028 OG M1 M9 cycle accumulation sec acc kar2p complex
   160 H2O[endoplasmic reticulum] + 160 ATP [endoplasmic reticulum] + KLMA_30028_OG_M1_M9_misf2 [endoplasmic reticulum] => 160 H+[endoplasmic reticulum] + 160 phosphate [endoplasmic reticulum] + 160 ADP [endoplasmic reticulum] + KLMA_30028_OG_M1_M9_misfolding_acc [endoplasmic reticulum]

Subsystem: Transport